blankName (saracardoso/Metabolic_Models): Amino sugar and nucleotide sugar metabolism
Organism: Homo sapiens
32 reactions and 31 genes.

1. MAR03986
   2 chitin-component + H2O => chitobiose  (extracellular)
   Genes: CHIT1 or CHIA
   Evidence: PMID 17267599 Closed in the default model.

2. MAR03988, EC 3.2.1.52
   chitobiose + H2O => 2 N-acetylglucosamine  (lysosome)
   Genes: HEXB or HEXD or HEXA
   Evidence: PMID 10481922, 2423070, 6219664, 758959

3. MAR04124, EC 4.1.1.35
   H+ + UDP-glucuronate => CO2 + UDP-xylose  (endoplasmic reticulum)
   Genes: UXS1
   Evidence: PMID 11877387

4. MAR04494, EC 2.7.1.1
   ATP + glucosamine => ADP + glucosamine-6-phosphate + H+  (cytosol)
   Genes: GCK or HKDC1 or HK1 or HK2 or HK3
   Evidence: PMID 16906315, 7061426, 7150652, 8717435

5. MAR04299, EC 3.5.99.6
   glucosamine-6-phosphate + H2O => fructose-6-phosphate + H+ + NH3  (cytosol)
   Genes: GNPDA1 or GNPDA2
   Evidence: PMID 10481053, 12965206, 14484386, 7577655

6. MAR04300, EC 2.6.1.16
   fructose-6-phosphate + glutamine => glucosamine-6-phosphate + glutamate  (cytosol)
   Genes: GFPT2 or GFPT1
   Evidence: PMID 10806197, 1247594 Closed in the default model.

7. MAR04628, EC 2.3.1.4
   acetyl-CoA + glucosamine-6-phosphate => CoA + H+ + N-acetylglucosamine-6-phosphate  (cytosol)
   Genes: GNPNAT1
   Evidence: PMID 10777580, 13428743, 2390284 Closed in the default model.

8. MAR04629, EC 3.5.1.25
   H2O + N-acetylglucosamine-6-phosphate => acetate + glucosamine-6-phosphate  (cytosol)
   Genes: AMDHD2 or CEMP1

9. MAR04631, EC 5.4.2.3
   N-acetylglucosamine-6-phosphate => N-acetylglucosamine-1-phosphate  (cytosol)
   Genes: PGM3
   Evidence: PMID 11004509, 1149741

10. MAR04158, EC 2.7.7.23
   H+ + N-acetylglucosamine-1-phosphate + UTP => PPi + UDP-N-acetylglucosamine  (cytosol)
   Genes: UAP1 or UAP1L1
   Evidence: PMID 6303311

11. MAR04159, EC 5.1.3.7
   UDP-N-acetyl-D-galactosamine <=> UDP-N-acetylglucosamine  (cytosol)
   Genes: GALE
   Evidence: PMID 11841944, 2820646, 656081

12. MAR04526, EC 5.1.3.14
   H2O + UDP-N-acetylglucosamine => H+ + N-acetyl-D-mannosamine + UDP  (cytosol)
   Genes: GNE
   Evidence: PMID 10431835, 15748884, 3740419, 4337336, 5063602, 5417402, 9305887, 9305888 Closed in the default model.

13. MAR04527, EC 5.1.3.8
   N-acetyl-D-mannosamine <=> N-acetylglucosamine  (cytosol)
   Genes: RENBP
   Evidence: PMID 10502668, 11098137, 3977862, 3995085, 6303311, 9990133

14. MAR04524, EC 2.7.1.59
   ATP + N-acetylglucosamine => ADP + H+ + N-acetylglucosamine-6-phosphate  (cytosol)
   Genes: NAGK
   Evidence: PMID 10824116, 9523722

15. MAR04528, EC 2.7.1.60
   ATP + N-acetyl-D-mannosamine => ADP + H+ + N-acetylmannosamine-6-phosphate  (cytosol)
   Genes: GNE
   Evidence: PMID 10431835, 6303311

16. MAR04529, EC 2.5.1.56, 2.5.1.57
   H2O + N-acetylmannosamine-6-phosphate + PEP => N-acetylneuraminate-9-phosphate + Pi  (cytosol)
   Genes: NANS
   Evidence: PMID 10749855, 11886839, 3977862, 6093772

17. MAR04530, EC 3.1.3.29
   H2O + N-acetylneuraminate-9-phosphate => N-acetylneuraminate + Pi  (cytosol)
   Genes: NANP
   Evidence: PMID 16237198, 6093772, 6651781

18. MAR04531, EC 1.14.18.2
   H+ + N-acetylneuraminate + NADH + O2 => H2O + NAD+ + neungc  (cytosol)
   Evidence: PMID 11522391, 12192086

19. MAR04532, EC 2.7.7.43
   CMP-neuNGc + PPi <=> CTP + neungc  (cytosol)
   Genes: CMAS
   Evidence: PMID 1577759, 422125, 4288894, 4803836, 9689047

20. MAR08377, EC 2.7.7.43
   CTP + N-acetylneuraminate => CMP-N-acetylneuraminate + PPi  (cytosol)
   Genes: CMAS

21. MAR08373
   N-acetyl-D-mannosamine + pyruvate <=> N-acetylneuraminate  (cytosol)
   Genes: NPL

22. MAR04525, EC 5.1.3.14
   H2O + UDP-N-acetylglucosamine => H+ + N-acetyl-D-mannosamine + UDP  (endoplasmic reticulum)
   Genes: GNE
   Evidence: PMID 10431835, 15748884, 3740419, 4337336, 5063602, 5417402, 9305887, 9305888 Closed in the default model.

23. MAR04533, EC 1.14.18.2
   CMP-neuNGc + H2O + NAD+ => CMP-N-acetylneuraminate + H+ + NADH + O2  (cytosol)
   Evidence: PMID 11211935, 2249689, 8112313 Closed in the default model.

24. MAR04534, EC 1.14.18.2
   CMP-neuNGc + H2O + NADP+ => CMP-N-acetylneuraminate + H+ + NADPH + O2  (cytosol)
   Evidence: PMID 10052592, 1964451, 2249689

25. MAR04536, EC 2.7.7.43
   CMP-N-acetylneuraminate + PPi <=> CTP + N-acetylneuraminate  (nucleus)
   Genes: CMAS
   Evidence: PMID 6084482, 9689047

26. MAR08366
   ATP + N-acetylgalactosamine => ADP + H+ + N-acetylgalactosamine-1-phosphate  (cytosol) Closed in the default model.

27. MAR08368
   H+ + N-acetylgalactosamine-1-phosphate + UTP => PPi + UDP-N-acetyl-D-galactosamine  (cytosol) Closed in the default model.

28. MAR08367
   ITP + N-acetylgalactosamine => H+ + IDP + N-acetylgalactosamine-1-phosphate  (cytosol) Closed in the default model.

29. MAR08371
   H2O + mannose-6-phosphate + PEP => 3-deoxy-D-glycero-D-galacto-2-nonulosonic acid-9-phosphate + Pi  (cytosol)
   Genes: NANS

30. MAR08372
   3-deoxy-D-glycero-D-galacto-2-nonulosonic acid-9-phosphate + H2O => 3-deoxy-D-glycero-D-galacto-2-nonulosonic acid + Pi  (cytosol)

31. MAR08375, EC 3.2.1.14
   chitin-component + H2O => N-acetylglucosamine  (cytosol)
   Genes: MANSC1 or CHI3L1 or CHIT1 or CHIA Closed in the default model.

32. MAR08376, EC 3.2.1.14
   chitin-component + H2O => N-acetylglucosamine  (extracellular)
   Genes: CHIA Closed in the default model.

Genes: CHIT1, CHIA, HEXB, HEXD, HEXA, UXS1, UAP1, UAP1L1, GALE, GNPDA1, GNPDA2, GFPT2, GFPT1, GCK, HKDC1, HK1, HK2, HK3, NAGK, GNE, RENBP, NANS, NANP, CMAS, GNPNAT1, AMDHD2, CEMP1, PGM3, NPL, MANSC1, CHI3L1